allWorkspace (diCenzo-Lab/011_2023_Soybean_FBA): Reactions with no subsystem (part 1 of 10)
Organism: an organism or community that the file does not name
1260 reactions and 5199 genes.

1. 2PGADEHYDRAT-RXN (Leave_R_2PGADEHYDRAT-RXN_c)
   2-phospho-D-glycerate ⇌ H2O + phosphoenolpyruvate  (cytosol)
   Genes: Leave_GN7V-67025 or Leave_GN7V-44854 or Leave_GN7V-46590 or Leave_GN7V-47221 or Leave_GN7V-49356 or Leave_GN7V-49637 or Leave_GN7V-50400 or Leave_GN7V-51954 or Leave_GN7V-52425 or Leave_GN7V-54890 or Leave_GN7V-55581 or Leave_GN7V-62851 or Leave_GN7V-64362

2. PEPCARBOX-RXN (Leave_R_PEPCARBOX-RXN_c)
   phosphoenolpyruvate + hydrogen carbonate → phosphate + OXALACETIC ACID c  (cytosol)
   Genes: Leave_GN7V-40511 or Leave_GN7V-42875 or Leave_GN7V-42956 or Leave_GN7V-42981 or Leave_GN7V-44774 or Leave_GN7V-46591 or Leave_GN7V-48672 or Leave_GN7V-49116 or Leave_GN7V-53580 or Leave_GN7V-54362 or Leave_GN7V-55737 or Leave_GN7V-57825 or Leave_GN7V-60296 or Leave_GN7V-60392 or Leave_GN7V-61034 or Leave_GN7V-63575

3. 4.1.1.32-RXN (Leave_R_4.1.1.32-RXN_c)
   GTP + OXALACETIC ACID c → CO2 + phosphoenolpyruvate + GDP  (cytosol)
   Genes: Leave_GN7V-63099 or Leave_GN7V-44934 or Leave_GN7V-44890 or Leave_GN7V-58263 or Leave_GN7V-53393 or Leave_GN7V-66714

4. ISOCITDEH-RXN (Leave_R_ISOCITDEH-RXN_c)
   NADP+ + D-threo-isocitrate ⇌ NADPH + CO2 + 2-oxoglutarate  (cytosol)
   Genes: Leave_GN7V-41191 or Leave_GN7V-41964 or Leave_GN7V-49349 or Leave_GN7V-50896 or Leave_GN7V-54368 or Leave_GN7V-59138

5. 1.5.1.8-RXN (Leave_R_1.5.1.8-RXN_c)
   H+ + NADPH + 2-oxoglutarate + L-lysine → NADP+ + H2O + L-saccharopine  (cytosol)
   Genes: Leave_GN7V-48641 or Leave_GN7V-59155

6. 1.2.1.9-RXN (Leave_R_1.2.1.9-RXN_c)
   NADP+ + H2O + D-glyceraldehyde 3-phosphate → 2 H+ + NADPH + 3-phospho-D-glycerate  (cytosol)
   Genes: Leave_GN7V-40845 or Leave_GN7V-59457 or Leave_GN7V-59982

7. 3-PHOSPHOGLYCERATE-PHOSPHATASE-RXN (Leave_R_3-PHOSPHOGLYCERATE-PHOSPHATASE-RXN_c)
   H2O + 3-phospho-D-glycerate → phosphate + GLYCERATE c  (cytosol)
   Genes: Leave_GN7V-42958

8. 3PGAREARR-RXN (Leave_R_3PGAREARR-RXN_c)
   2-phospho-D-glycerate ⇌ 3-phospho-D-glycerate  (cytosol)
   Genes: Leave_GN7V-41742 or Leave_GN7V-62483 or Leave_GN7V-45448

9. PHOSGLYPHOS-RXN (Leave_R_PHOSGLYPHOS-RXN_c)
   3-phospho-D-glycerate + ATP ⇌ ADP + 1,3-bisphospho-D-glycerate  (cytosol)
   Genes: Leave_GN7V-41144 or Leave_GN7V-48188 or Leave_GN7V-48876 or Leave_GN7V-51855 or Leave_GN7V-54103 or Leave_GN7V-62886

10. GAPOXNPHOSPHN-RXN (Leave_R_GAPOXNPHOSPHN-RXN_c)
   NAD c + D-glyceraldehyde 3-phosphate + phosphate ⇌ H+ + NADH + 1,3-bisphospho-D-glycerate  (cytosol)
   Genes: Leave_GN7V-46171 or Leave_GN7V-44444 or Leave_GN7V-54075 or Leave_GN7V-57445 or Leave_GN7V-53553 or Leave_GN7V-66521 or Leave_GN7V-45370 or Leave_GN7V-47655 or Leave_GN7V-49632 or Leave_GN7V-51082 or Leave_GN7V-51273 or Leave_GN7V-56340 or Leave_GN7V-58526 or Leave_GN7V-58711 or Leave_GN7V-59014 or Leave_GN7V-60975

11. 1.1.1.271-RXN (Leave_R_1.1.1.271-RXN_c)
   H+ + NADPH + GDP-4-dehydro-α-D-rhamnose → NADP+ + GDP-β-L-fucose  (cytosol)
   Genes: Leave_GN7V-59843 or Leave_GN7V-61539

12. BiomassShoot (Leave_R_BiomassShoot)
   22.0754 GDP-β-L-fucose [cytosol] + 16.4207 (S)-malate [cytosol] + 10.4071 succinate [cytosol] + 2.67899 ILE c [cytosol] + 1420.46 H2O [cytosol] + 9.24497 VAL c [cytosol] + 66.5721 LINOLEIC ACID c [cytosol] + 85.753 L-glutamate [cytosol] + 44.967 β-D-glucose [cytosol] + 261.917 CONIFERYL-ALCOHOL c [cytosol] + 21.0336 myo-inositol [cytosol] + 80.2328 sucrose [cytosol] + 7.69693 PHE c [cytosol] + 2.69447 ATP [cytosol] + 598.101 UDP-α-D-xylose [cytosol] + 2.69447 UTP c [cytosol] + 183.088 GDP-α-D-mannose [cytosol] + 2.69447 GTP [cytosol] + 2.69447 CTP c [cytosol] + 9.24734 citrate [cytosol] + 1059.91 ASN c [cytosol] + 19.0645 oleate [cytosol] + 3.27096 L-aspartate [cytosol] + 9.28434 SER c [cytosol] + 5.73563 5-OXOPROLINE c [cytosol] + 60.032 L-asparaginyl-tRNAasn [cytosol] + 52.6421 L-glutaminyl-tRNAgln [cytosol] + 106.706 L-alanyl-tRNAala [cytosol] + 755.545 STARCH p [plastid] + 27.2228 L-arginyl-tRNAarg [cytosol] + 60.0424 L-aspartyl-tRNAasp [cytosol] + 45.6044 Alpha-linolenate [cytosol] + 1103.04 CELLULOSE c [cytosol] + 3.19529 CHLOROPHYLL-A p [plastid] + 1.76692 CHLOROPHYLL-B p [plastid] + 24.2585 L-cysteinyl-tRNAcys [cytosol] + 24.7407 COUMARYL-ALCOHOL c [cytosol] + 6.71733 DATP c [cytosol] + 4.11707 DCTP c [cytosol] + 4.11707 DGTP c [cytosol] + 6.71733 TTP c [cytosol] + 55.6881 β-D-fructofuranose [cytosol] + 22.7417 palmitate [cytosol] + 52.6508 L-glutamyl-tRNAGlu [cytosol] + 12.8692 GLY c [cytosol] + 133.28 glycyl-tRNAgly [cytosol] + 213.634 UDP-α-D-galacturonate [cytosol] + 26.3117 L-histidyl-tRNAhis [cytosol] + 4.26587 L-isoleucyl-tRNAile [cytosol] + 42.4295 L-leucyl-tRNAleu [cytosol] + 58.7499 L-lysyl-tRNAlys [cytosol] + 19.6975 L-methionyl-tRNAmet [cytosol] + 46.2742 L-phenylalanyl-tRNAphe [cytosol] + 2.88841 L-proline [cytosol] + 32.0128 L-prolyl-tRNApro [cytosol] + 16.6021 UDP-L-rhamnose [cytosol] + 33.9662 SINAPYL-ALCOHOL c [cytosol] + 115.558 UDP-β-L-arabinopyranose [cytosol] + 4.5836 THR c [cytosol] + 56.8168 GDP-β-L-galactose [cytosol] + 10.904 stearate [cytosol] + 56.0929 L-seryl-tRNAser [cytosol] + 60.1855 L-threonyl-tRNAthr [cytosol] + 39.5088 L-tryptophanyl-tRNAtrp [cytosol] + 46.876 L-tyrosyl-tRNAtyr [cytosol] + 36.1629 L-tyrosyl-tRNAtyr [cytosol] → BiomassShoot c [cytosol] + 1577.43 H+ [cytosol] + 943.895 UDP [cytosol] + 32.4465 diphosphate [cytosol] + 261.98 GDP [cytosol] + 106.706 ALA-tRNAs c [cytosol] + 27.2228 tRNAarg [cytosol] + 60.032 ASN-tRNAs c [cytosol] + 60.0424 ASP-tRNAs c [cytosol] + 24.2585 CYS-tRNAs c [cytosol] + 52.6508 GLT-tRNAs c [cytosol] + 52.6421 GLN-tRNAs c [cytosol] + 133.28 GLY-tRNAs c [cytosol] + 26.3117 HIS-tRNAs c [cytosol] + 4.26587 ILE-tRNAs c [cytosol] + 42.4295 LEU-tRNAs c [cytosol] + 58.7499 LYS-tRNAs c [cytosol] + 19.6975 MET-tRNAs c [cytosol] + 46.2742 PHE-tRNAs c [cytosol] + 32.0128 PRO-tRNAs c [cytosol] + 56.0929 SER-tRNAs c [cytosol] + 60.1855 THR-tRNAs c [cytosol] + 39.5088 TRP-tRNAs c [cytosol] + 46.876 TYR-tRNAs c [cytosol] + 36.1629 VAL-tRNAs c [cytosol]

13. ALANINE--TRNA-LIGASE-RXN (Leave_R_ALANINE--TRNA-LIGASE-RXN_c)
   H+ + L-ALPHA-ALANINE c + ATP + ALA-tRNAs c → diphosphate + AMP + L-alanyl-tRNAala  (cytosol)
   Genes: Leave_GN7V-65542 or Leave_GN7V-67035 or Leave_GN7V-47511 or Leave_GN7V-52801 or Leave_GN7V-56866 or Leave_GN7V-64169

14. ARGININE--TRNA-LIGASE-RXN (Leave_R_ARGININE--TRNA-LIGASE-RXN_c)
   H+ + ATP + L-arginine + tRNAarg → diphosphate + AMP + L-arginyl-tRNAarg  (cytosol)
   Genes: Leave_GN7V-44795 or Leave_GN7V-44963 or Leave_GN7V-54401 or Leave_GN7V-59835 or Leave_GN7V-60250

15. ASPARAGINE--TRNA-LIGASE-RXN c (Leave_R_ASPARAGINE--TRNA-LIGASE-RXN_c)
   H+ + ATP + ASN c + ASN-tRNAs c → diphosphate + AMP + L-asparaginyl-tRNAasn  (cytosol)
   Genes: Leave_GN7V-44784 or Leave_GN7V-46430 or Leave_GN7V-50064 or Leave_GN7V-50844 or Leave_GN7V-53892 or Leave_GN7V-56730 or Leave_GN7V-60809

16. ASPARTATE--TRNA-LIGASE-RXN (Leave_R_ASPARTATE--TRNA-LIGASE-RXN_c)
   H+ + ATP + L-aspartate + ASP-tRNAs c → diphosphate + AMP + L-aspartyl-tRNAasp  (cytosol)
   Genes: Leave_GN7V-41292 or Leave_GN7V-41484 or Leave_GN7V-45004 or Leave_GN7V-53358

17. R_Biomass
   0.666667 BiomassShoot c + 0.333333 BiomassRoot c → Biomass  (cytosol)

18. CYSTEINE--TRNA-LIGASE-RXN (Leave_R_CYSTEINE--TRNA-LIGASE-RXN_c)
   H+ + L-cysteine + ATP + CYS-tRNAs c → diphosphate + AMP + L-cysteinyl-tRNAcys  (cytosol)
   Genes: Leave_GN7V-43326 or Leave_GN7V-44131 or Leave_GN7V-44973 or Leave_GN7V-52360 or Leave_GN7V-55541

19. GLUTAMINE--TRNA-LIGASE-RXN (Leave_R_GLUTAMINE--TRNA-LIGASE-RXN_c)
   ATP + L-glutamine + GLN-tRNAs c → diphosphate + AMP + L-glutaminyl-tRNAgln  (cytosol)
   Genes: Leave_GN7V-42398 or Leave_GN7V-49021 or Leave_GN7V-50353 or Leave_GN7V-58108

20. GLURS-RXN (Leave_R_GLURS-RXN_c)
   H+ + L-glutamate + ATP + GLT-tRNAs c → diphosphate + AMP + L-glutamyl-tRNAGlu  (cytosol)
   Genes: Leave_GN7V-66667 or Leave_GN7V-40866 or Leave_GN7V-41380 or Leave_GN7V-50443 or Leave_GN7V-52622 or Leave_GN7V-61448

21. GLYCINE--TRNA-LIGASE-RXN (Leave_R_GLYCINE--TRNA-LIGASE-RXN_c)
   H+ + ATP + GLY c + GLY-tRNAs c → diphosphate + AMP + glycyl-tRNAgly  (cytosol)
   Genes: Leave_GN7V-50397 or Leave_GN7V-50708 or Leave_GN7V-51187 or Leave_GN7V-58389 or Leave_GN7V-62933

22. HISTIDINE--TRNA-LIGASE-RXN (Leave_R_HISTIDINE--TRNA-LIGASE-RXN_c)
   H+ + ATP + L-histidine + HIS-tRNAs c → diphosphate + AMP + L-histidyl-tRNAhis  (cytosol)
   Genes: Leave_GN7V-66765 or Leave_GN7V-43783 or Leave_GN7V-44759 or Leave_GN7V-53710 or Leave_GN7V-60252

23. ISOLEUCINE--TRNA-LIGASE-RXN (Leave_R_ISOLEUCINE--TRNA-LIGASE-RXN_c)
   H+ + ILE c + ATP + ILE-tRNAs c → diphosphate + AMP + L-isoleucyl-tRNAile  (cytosol)
   Genes: Leave_GN7V-48913 or Leave_GN7V-49916 or Leave_GN7V-58753

24. LEUCINE--TRNA-LIGASE-RXN (Leave_R_LEUCINE--TRNA-LIGASE-RXN_c)
   H+ + ATP + LEU c + LEU-tRNAs c → diphosphate + AMP + L-leucyl-tRNAleu  (cytosol)
   Genes: Leave_GN7V-41877 or Leave_GN7V-42788 or Leave_GN7V-50485 or Leave_GN7V-62679

25. LYSINE--TRNA-LIGASE-RXN (Leave_R_LYSINE--TRNA-LIGASE-RXN_c)
   H+ + L-lysine + ATP + LYS-tRNAs c → diphosphate + AMP + L-lysyl-tRNAlys  (cytosol)
   Genes: Leave_GN7V-65711 or Leave_GN7V-42798 or Leave_GN7V-48695 or Leave_GN7V-49581 or Leave_GN7V-52649 or Leave_GN7V-54343 or Leave_GN7V-57604

26. METHIONINE--TRNA-LIGASE-RXN (Leave_R_METHIONINE--TRNA-LIGASE-RXN_c)
   H+ + ATP + MET c + MET-tRNAs c → diphosphate + AMP + L-methionyl-tRNAmet  (cytosol)
   Genes: Leave_GN7V-44635 or Leave_GN7V-55823 or Leave_GN7V-43044 or Leave_GN7V-55328 or Leave_GN7V-57675 or Leave_GN7V-61768 or Leave_GN7V-63746

27. PHENYLALANINE--TRNA-LIGASE-RXN (Leave_R_PHENYLALANINE--TRNA-LIGASE-RXN_c)
   H+ + PHE c + ATP + PHE-tRNAs c → diphosphate + AMP + L-phenylalanyl-tRNAphe  (cytosol)
   Genes: Leave_GN7V-44048 or Leave_GN7V-49842 or Leave_GN7V-52330 or Leave_GN7V-53020 or Leave_GN7V-53098 or Leave_GN7V-53805 or Leave_GN7V-60526 or Leave_GN7V-61170 or Leave_GN7V-63865

28. PROLINE--TRNA-LIGASE-RXN (Leave_R_PROLINE--TRNA-LIGASE-RXN_c)
   H+ + ATP + PRO-tRNAs c + L-proline → diphosphate + AMP + L-prolyl-tRNApro  (cytosol)
   Genes: Leave_GN7V-65681 or Leave_GN7V-66667 or Leave_GN7V-66917 or Leave_GN7V-40866 or Leave_GN7V-42689 or Leave_GN7V-48222 or Leave_GN7V-48878 or Leave_GN7V-62121

29. 1.1.1.34-RXN (Leave_R_1.1.1.34-RXN_c)
   2 H+ + 2 NADPH + (S)-3-hydroxy-3-methylglutaryl-CoA → 2 NADP+ + (R)-mevalonate + CoA  (cytosol)
   Genes: Leave_GN7V-40990 or Leave_GN7V-42086 or Leave_GN7V-42849 or Leave_GN7V-46487 or Leave_GN7V-48396 or Leave_GN7V-55421 or Leave_GN7V-56510 or Leave_GN7V-57328

30. MEVALONATE-KINASE-RXN (Leave_R_MEVALONATE-KINASE-RXN_c)
   (R)-mevalonate + ATP → H+ + ADP + CPD-499 c  (cytosol)
   Genes: Leave_GN7V-55251 or Leave_GN7V-59296

31. 1.14.13.36-RXN (Leave_R_1.14.13.36-RXN_c)
   H+ + NADPH + oxygen + trans-5-O-(4-coumaroyl)-D-quinate → NADP+ + H2O + trans-5-O-caffeoyl-D-quinate  (cytosol)
   Genes: Leave_GN7V-41511

32. RXN-2622 (Leave_R_RXN-2622_c)
   CoA + trans-5-O-caffeoyl-D-quinate → L-quinate + caffeoyl-CoA  (cytosol)
   Genes: Leave_GN7V-64351 or Leave_GN7V-53575 or Leave_GN7V-64695 or Leave_GN7V-65366 or Leave_GN7V-65445 or Leave_GN7V-65910

33. CAFFEOYL-COA-O-METHYLTRANSFERASE-RXN (Leave_R_CAFFEOYL-COA-O-METHYLTRANSFERASE-RXN_c)
   S-adenosyl-L-methionine + caffeoyl-CoA → H+ + S-adenosyl-L-homocysteine + feruloyl-CoA  (cytosol)
   Genes: Leave_GN7V-62489 or Leave_GN7V-66006 or Leave_GN7V-43417 or Leave_GN7V-44088 or Leave_GN7V-49716 or Leave_GN7V-55094 or Leave_GN7V-55471 or Leave_GN7V-56146 or Leave_GN7V-56670 or Leave_GN7V-58831 or Leave_GN7V-60969 or Leave_GN7V-61761 or Leave_GN7V-62361 or Leave_GN7V-63765

34. ADENOSYLHOMOCYSTEINASE-RXN (Leave_R_ADENOSYLHOMOCYSTEINASE-RXN_c)
   H2O + S-adenosyl-L-homocysteine → adenosine + HOMO-CYS c  (cytosol)
   Genes: Leave_GN7V-42379 or Leave_GN7V-46403 or Leave_GN7V-58820 or Leave_GN7V-62324

35. ADENOSINE-KINASE-RXN (Leave_R_ADENOSINE-KINASE-RXN_c)
   ATP + adenosine → H+ + ADP + AMP  (cytosol)
   Genes: Leave_GN7V-66442 or Leave_GN7V-49849 or Leave_GN7V-51287 or Leave_GN7V-51617 or Leave_GN7V-52350 or Leave_GN7V-53943

36. 1.5.1.20-RXN c (Leave_R_1.5.1.20-RXN_c)
   H+ + NADH + METHYLENE-THF c → NAD c + 5-METHYL-THF c  (cytosol)
   Genes: Leave_GN7V-52161 or Leave_GN7V-63761

37. 1.1.1.255-RXN (Leave_R_1.1.1.255-RXN_c)
   NAD c + D-mannitol → H+ + NADH + aldehydo-D-mannose  (cytosol)

38. RXN-14500 (Leave_R_RXN-14500_c)
   aldehydo-D-mannose ⇌ D-mannopyranose  (cytosol)

39. MANNKIN-RXN (Leave_R_MANNKIN-RXN_c)
   ATP + D-mannopyranose → H+ + ADP + α-D-mannose 6-phosphate  (cytosol)
   Genes: Leave_GN7V-43253 or Leave_GN7V-57088 or Leave_GN7V-49822 or Leave_GN7V-41644

40. MANNOSE-6-PHOSPHATE-6-REDUCTASE-RXN (Leave_R_MANNOSE-6-PHOSPHATE-6-REDUCTASE-RXN_c)
   H+ + NADPH + α-D-mannose 6-phosphate → NADP+ + D-mannitol 1-phosphate  (cytosol)
   Genes: Leave_GN7V-40862

41. MANNITOL-1-PHOSPHATASE-RXN (Leave_R_MANNITOL-1-PHOSPHATASE-RXN_c)
   H2O + D-mannitol 1-phosphate → D-mannitol + phosphate  (cytosol)

42. FLAVONADPREDUCT-RXN c (Leave_R_FLAVONADPREDUCT-RXN_c)
   H+ + NADP+ + 2 a reduced ferredoxin → NADPH + 2 an oxidized ferredoxin  (cytosol)
   Genes: Leave_GN7V-42256 or Leave_GN7V-51716 or Leave_GN7V-52078

43. RXN-12878 (Leave_R_RXN-12878_c)
   H2O + 2 an oxidized ferredoxin + L-glutamate → 2 H+ + 2-oxoglutarate + 2 a reduced ferredoxin + ammonium  (cytosol)
   Genes: Leave_GN7V-61857 or Leave_GN7V-43205

44. 2-AMINOADIPATE-AMINOTRANSFERASE-RXN c (Leave_R_2-AMINOADIPATE-AMINOTRANSFERASE-RXN_c)
   2-oxoglutarate + CPD-468 c → L-glutamate + 2K-ADIPATE c  (cytosol)

45. GPT (Leave_R_ALANINE-AMINOTRANSFERASE-RXN_c)
   2-oxoglutarate + L-ALPHA-ALANINE c ⇌ pyruvate + L-glutamate  (cytosol)
   Genes: Leave_GN7V-46060 or Leave_GN7V-51425 or Leave_GN7V-59124 or Leave_GN7V-53081 or Leave_GN7V-64082 or Leave_GN7V-42853

46. ASPAMINOTRANS-RXN (Leave_R_ASPAMINOTRANS-RXN_c)
   2-oxoglutarate + L-aspartate ⇌ L-glutamate + OXALACETIC ACID c  (cytosol)
   Genes: Leave_GN7V-55492 or Leave_GN7V-63780 or Leave_GN7V-48344 or Leave_GN7V-50509 or Leave_GN7V-62172 or Leave_GN7V-48800 or Leave_GN7V-43846 or Leave_GN7V-49869 or Leave_GN7V-49377 or Leave_GN7V-47897 or Leave_GN7V-47759 or Leave_GN7V-47635 or Leave_GN7V-61625 or Leave_GN7V-50050 or Leave_GN7V-42854 or Leave_GN7V-64674

47. Valine transaminase (Leave_R_BRANCHED-CHAINAMINOTRANSFERVAL-RXN_c)
   2-oxoglutarate + VAL c ⇌ L-glutamate + 3-methyl-2-oxobutanoate  (cytosol)
   Genes: Leave_GN7V-55135 or Leave_GN7V-61045

48. 3-CH3-2-OXOBUTANOATE-OH-CH3-XFER-RXN c (Leave_R_3-CH3-2-OXOBUTANOATE-OH-CH3-XFER-RXN_c)
   H2O + METHYLENE-THF c + 3-methyl-2-oxobutanoate → 2-dehydropantoate + THF c  (cytosol)
   Genes: Leave_GN7V-53644 or Leave_GN7V-55909 or Leave_GN7V-56312

49. 2-DEHYDROPANTOATE-REDUCT-RXN (Leave_R_2-DEHYDROPANTOATE-REDUCT-RXN_c)
   H+ + NADPH + 2-dehydropantoate → NADP+ + (R)-pantoate  (cytosol)

50. PANTOATE-BETA-ALANINE-LIG-RXN (Leave_R_PANTOATE-BETA-ALANINE-LIG-RXN_c)
   (R)-pantoate + β-alanine + ATP → H+ + diphosphate + AMP + (R)-pantothenate  (cytosol)
   Genes: Leave_GN7V-42423 or Leave_GN7V-49893

51. PANTOTHENATE-KIN-RXN (Leave_R_PANTOTHENATE-KIN-RXN_c)
   ATP + (R)-pantothenate → H+ + ADP + (R)-4'-phosphopantothenate  (cytosol)
   Genes: Leave_GN7V-45423 or Leave_GN7V-46648 or Leave_GN7V-48213 or Leave_GN7V-48430 or Leave_GN7V-48786 or Leave_GN7V-50285 or Leave_GN7V-50961 or Leave_GN7V-58808 or Leave_GN7V-59196

52. P-PANTOCYSLIG-RXN (Leave_R_P-PANTOCYSLIG-RXN_c)
   L-cysteine + CTP c + (R)-4'-phosphopantothenate → H+ + diphosphate + CMP + R-4'-phosphopantothenoyl-L-cysteine  (cytosol)
   Genes: Leave_GN7V-48857 or Leave_GN7V-62868

53. 2.7.1.90-RXN (Leave_R_2.7.1.90-RXN_c)
   diphosphate + β-D-fructofuranose 6-phosphate ⇌ H+ + phosphate + fructose 1,6-bisphosphate  (cytosol)
   Genes: Leave_GN7V-41729 or Leave_GN7V-42592 or Leave_GN7V-43959 or Leave_GN7V-44369 or Leave_GN7V-51164 or Leave_GN7V-52282 or Leave_GN7V-52417 or Leave_GN7V-52437 or Leave_GN7V-54647 or Leave_GN7V-55758 or Leave_GN7V-55937 or Leave_GN7V-63268

54. F16ALDOLASE-RXN (Leave_R_F16ALDOLASE-RXN_c)
   fructose 1,6-bisphosphate ⇌ dihydroxyacetone phosphate + D-glyceraldehyde 3-phosphate  (cytosol)
   Genes: Leave_GN7V-64230 or Leave_GN7V-58287 or Leave_GN7V-51992 or Leave_GN7V-61737 or Leave_GN7V-51502 or Leave_GN7V-56214 or Leave_GN7V-58257 or Leave_GN7V-50120 or Leave_GN7V-55582 or Leave_GN7V-48939 or Leave_GN7V-48629 or Leave_GN7V-52776 or Leave_GN7V-44396 or Leave_GN7V-52823 or Leave_GN7V-40724

55. TRIOSEPISOMERIZATION-RXN (Leave_R_TRIOSEPISOMERIZATION-RXN_c)
   D-glyceraldehyde 3-phosphate ⇌ dihydroxyacetone phosphate  (cytosol)
   Genes: Leave_GN7V-41195 or Leave_GN7V-43566 or Leave_GN7V-43698 or Leave_GN7V-44268 or Leave_GN7V-44948 or Leave_GN7V-49009

56. F16BDEPHOS-RXN (Leave_R_F16BDEPHOS-RXN_c)
   H2O + fructose 1,6-bisphosphate → phosphate + β-D-fructofuranose 6-phosphate  (cytosol)
   Genes: Leave_GN7V-43841 or Leave_GN7V-49780 or Leave_GN7V-49814 or Leave_GN7V-52888 or Leave_GN7V-54730 or Leave_GN7V-62771 or Leave_GN7V-62893 or Leave_GN7V-63361 or Leave_GN7V-63932

57. 6PFRUCTPHOS-RXN (Leave_R_6PFRUCTPHOS-RXN_c)
   ATP + β-D-fructofuranose 6-phosphate → H+ + ADP + fructose 1,6-bisphosphate  (cytosol)
   Genes: Leave_GN7V-65207 or Leave_GN7V-65792 or Leave_GN7V-66059 or Leave_GN7V-66538 or Leave_GN7V-66593 or Leave_GN7V-66703 or Leave_GN7V-42242 or Leave_GN7V-44356 or Leave_GN7V-45920 or Leave_GN7V-46025 or Leave_GN7V-46497 or Leave_GN7V-46717 or Leave_GN7V-47824 or Leave_GN7V-48632 or Leave_GN7V-50393 or Leave_GN7V-52061 or Leave_GN7V-52451 or Leave_GN7V-52576 or Leave_GN7V-52637 or Leave_GN7V-55844 or Leave_GN7V-56956 or Leave_GN7V-58595 or Leave_GN7V-62507

58. 2.7.7.1-RXN (Leave_R_2.7.7.1-RXN_c)
   H+ + ATP + Beta-nicotinamide D-ribonucleotide → NAD c + diphosphate  (cytosol)
   Genes: Leave_GN7V-67005 or Leave_GN7V-41394 or Leave_GN7V-46041 or Leave_GN7V-51385 or Leave_GN7V-56116

59. 1.5.1.9-RXN (Leave_R_1.5.1.9-RXN_c)
   NAD c + H2O + L-saccharopine → H+ + NADH + L-glutamate + (S)-2-amino-6-oxohexanoate  (cytosol)
   Genes: Leave_GN7V-48641 or Leave_GN7V-59155

60. ALLYSINE-DEHYDROG-RXN c (Leave_R_ALLYSINE-DEHYDROG-RXN_c)
   NAD c + H2O + (S)-2-amino-6-oxohexanoate → 2 H+ + NADH + CPD-468 c  (cytosol)

61. 2.7.7.13-RXN (Leave_R_2.7.7.13-RXN_c)
   H+ + α-D-mannose 1-phosphate + GTP → diphosphate + GDP-α-D-mannose  (cytosol)
   Genes: Leave_GN7V-42597 or Leave_GN7V-46438 or Leave_GN7V-47333 or Leave_GN7V-51872 or Leave_GN7V-54288 or Leave_GN7V-60421 or Leave_GN7V-60462 or Leave_GN7V-63757 or Leave_GN7V-64368

62. GDPMANDEHYDRA-RXN (Leave_R_GDPMANDEHYDRA-RXN_c)
   GDP-α-D-mannose → GDP-4-dehydro-α-D-rhamnose + H2O  (cytosol)
   Genes: Leave_GN7V-42885 or Leave_GN7V-49966

63. 3.1.3.74-RXN (Leave_R_3.1.3.74-RXN_c)
   H2O + pyridoxal 5'-phosphate → phosphate + pyridoxal  (cytosol)
   Genes: Leave_GN7V-64664 or Leave_GN7V-64792 or Leave_GN7V-64830 or Leave_GN7V-64856 or Leave_GN7V-65036 or Leave_GN7V-65099 or Leave_GN7V-65276 or Leave_GN7V-65544 or Leave_GN7V-65714 or Leave_GN7V-65716 or Leave_GN7V-66131 or Leave_GN7V-66426 or Leave_GN7V-66597 or Leave_GN7V-66619 or Leave_GN7V-66730 or Leave_GN7V-67069 or Leave_GN7V-67131 or Leave_GN7V-67228 or Leave_GN7V-67273

64. PYRIDOXINE-4-DEHYDROGENASE-RXN (Leave_R_PYRIDOXINE-4-DEHYDROGENASE-RXN_c)
   NADP+ + pyridoxine ⇌ H+ + NADPH + pyridoxal  (cytosol)
   Genes: Leave_GN7V-47770 or Leave_GN7V-58499 or Leave_GN7V-65942

65. ALLANTOATE-DEIMINASE-RXN (Leave_R_ALLANTOATE-DEIMINASE-RXN_c)
   2 H+ + H2O + allantoate → CO2 + ammonium + S-ureidoglycine  (cytosol)
   Genes: Leave_GN7V-46847 or Leave_GN7V-54054

66. RXN0-5224 (Leave_R_RXN0-5224_c)
   H+ + hydrogen carbonate ⇌ CO2 + H2O  (cytosol)

67. 3.1.3.77-RXN (Leave_R_3.1.3.77-RXN_c)
   H2O + 5-(methylthio)-2,3-dioxopentyl 1-phosphate → H+ + phosphate + 1,2-dihydroxy-5-(methylthio)pent-1-en-3-one  (cytosol)
   Genes: Leave_GN7V-65325 or Leave_GN7V-47253 or Leave_GN7V-59159 or Leave_GN7V-63574

68. R147-RXN (Leave_R_R147-RXN_c)
   oxygen + 1,2-dihydroxy-5-(methylthio)pent-1-en-3-one → H+ + FORMATE c + CPD-479 c  (cytosol)
   Genes: Leave_GN7V-58414 or Leave_GN7V-62057 or Leave_GN7V-43457 or Leave_GN7V-46096 or Leave_GN7V-53498

69. RXN-15650 (Leave_R_RXN-15650_c)
   MET c + 2-oxoglutaramate ⇌ L-glutamine + CPD-479 c  (cytosol)
   Genes: Leave_GN7V-50389 or Leave_GN7V-56211 or Leave_GN7V-43823 or Leave_GN7V-42211 or Leave_GN7V-47986

70. ASNSYNB-RXN (Leave_R_ASNSYNB-RXN_c)
   H2O + ATP + L-aspartate + L-glutamine → H+ + L-glutamate + diphosphate + ASN c + AMP  (cytosol)
   Genes: Leave_GN7V-64627 or Leave_GN7V-65032 or Leave_GN7V-45656 or Leave_GN7V-47939 or Leave_GN7V-52289 or Leave_GN7V-53237 or Leave_GN7V-56809 or Leave_GN7V-60301 or Leave_GN7V-62859

71. ASPARAGHYD-RXN (Leave_R_ASPARAGHYD-RXN_c)
   H2O + ASN c → L-aspartate + ammonium  (cytosol)
   Genes: Leave_GN7V-45075 or Leave_GN7V-50587 or Leave_GN7V-49592 or Leave_GN7V-55296 or Leave_GN7V-42716 or Leave_GN7V-53100 or Leave_GN7V-62762

72. ARGSUCCINSYN-RXN (Leave_R_ARGSUCCINSYN-RXN_c)
   ATP + L-aspartate + L-citrulline → H+ + diphosphate + AMP + L-arginino-succinate  (cytosol)
   Genes: Leave_GN7V-50604 or Leave_GN7V-61864 or Leave_GN7V-42838 or Leave_GN7V-62794 or Leave_GN7V-42230 or Leave_GN7V-65644

73. ARGSUCCINLYA-RXN (Leave_R_ARGSUCCINLYA-RXN_c)
   L-arginino-succinate → L-arginine + fumarate  (cytosol)
   Genes: Leave_GN7V-52935 or Leave_GN7V-62180

74. ARGDECARBOX-RXN (Leave_R_ARGDECARBOX-RXN_c)
   H+ + L-arginine → CO2 + agmatine  (cytosol)
   Genes: Leave_GN7V-43021 or Leave_GN7V-52890 or Leave_GN7V-57005

75. AGMATIN-RXN (Leave_R_AGMATIN-RXN_c)
   H2O + agmatine → urea + putrescine  (cytosol)

76. PUTRESCINE-OXIDASE-RXN (Leave_R_PUTRESCINE-OXIDASE-RXN_c)
   oxygen + H2O + putrescine → hydrogen peroxide + ammonium + 4-aminobutanal  (cytosol)
   Genes: Leave_GN7V-52332 or Leave_GN7V-46177 or Leave_GN7V-54873

77. AMINOBUTDEHYDROG-RXN (Leave_R_AMINOBUTDEHYDROG-RXN_c)
   NAD c + H2O + 4-aminobutanal → 2 H+ + NADH + 4-AMINO-BUTYRATE c  (cytosol)
   Genes: Leave_GN7V-64493 or Leave_GN7V-50376 or Leave_GN7V-48797

78. AMP-DEAMINASE-RXN (Leave_R_AMP-DEAMINASE-RXN_c)
   H+ + H2O + AMP → ammonium + IMP  (cytosol)
   Genes: Leave_GN7V-42770 or Leave_GN7V-43779 or Leave_GN7V-50643 or Leave_GN7V-56224 or Leave_GN7V-56329 or Leave_GN7V-59325 or Leave_GN7V-60614

79. HYPOXANPRIBOSYLTRAN-RXN (Leave_R_HYPOXANPRIBOSYLTRAN-RXN_c)
   diphosphate + IMP → 5-phospho-α-D-ribose 1-diphosphate + hypoxanthine  (cytosol)
   Genes: Leave_GN7V-46076 or Leave_GN7V-51207

80. RXN-7682 (Leave_R_RXN-7682_c)
   NAD c + H2O + hypoxanthine → H+ + NADH + xanthine  (cytosol)
   Genes: Leave_GN7V-50741 or Leave_GN7V-55842

81. DCMP-DEAMINASE-RXN (Leave_R_DCMP-DEAMINASE-RXN_c)
   H+ + H2O + dCMP → ammonium + DUMP c  (cytosol)
   Genes: Leave_GN7V-48991 or Leave_GN7V-53292

82. FADSYN-RXN (Leave_R_FADSYN-RXN_c)
   H+ + ATP + FMN → diphosphate + FAD  (cytosol)
   Genes: Leave_GN7V-49475 or Leave_GN7V-59117 or Leave_GN7V-61020 or Leave_GN7V-62896

83. GLUC1PURIDYLTRANS-RXN (Leave_R_GLUC1PURIDYLTRANS-RXN_c)
   H+ + UTP c + α-D-glucose 1-phosphate ⇌ UDP-α-D-glucose + diphosphate  (cytosol)
   Genes: Leave_GN7V-64723 or Leave_GN7V-65436 or Leave_GN7V-65589 or Leave_GN7V-65596 or Leave_GN7V-66439 or Leave_GN7V-40817 or Leave_GN7V-45228 or Leave_GN7V-45456 or Leave_GN7V-47282 or Leave_GN7V-49374 or Leave_GN7V-50179 or Leave_GN7V-58655 or Leave_GN7V-58921 or Leave_GN7V-61156

84. GALACTURIDYLYLTRANS-RXN (Leave_R_GALACTURIDYLYLTRANS-RXN_c)
   UDP-α-D-glucose + α-D-galactose 1-phosphate → UDP-α-D-galactose + α-D-glucose 1-phosphate  (cytosol)

85. 2.4.1.123-RXN (Leave_R_2.4.1.123-RXN_c)
   UDP-α-D-galactose + myo-inositol → H+ + UDP + galactinol  (cytosol)
   Genes: Leave_GN7V-41491 or Leave_GN7V-54639 or Leave_GN7V-56099 or Leave_GN7V-57058 or Leave_GN7V-58483 or Leave_GN7V-62267 or Leave_G-9692

86. 2.4.1.82-RXN (Leave_R_2.4.1.82-RXN_c)
   galactinol + sucrose → myo-inositol + raffinose  (cytosol)
   Genes: Leave_GN7V-44713 or Leave_GN7V-56735 or Leave_GN7V-58657 or Leave_GN7V-54089 or Leave_GN7V-56545 or Leave_GN7V-55550 or Leave_GN7V-48268 or Leave_GN7V-53410 or Leave_GN7V-48532 or Leave_GN7V-53469 or Leave_GN7V-52423 or Leave_GN7V-60720 or Leave_GN7V-58740

87. RXN-8287 (Leave_R_RXN-8287_c)
   2 raffinose → stachyose + sucrose  (cytosol)
   Genes: Leave_GN7V-57784 or Leave_GN7V-55092 or Leave_GN7V-53731 or Leave_GN7V-42003

88. RXN-8286 (Leave_R_RXN-8286_c)
   2 stachyose → raffinose + verbascose  (cytosol)
   Genes: Leave_GN7V-57784 or Leave_GN7V-55092 or Leave_GN7V-53731 or Leave_GN7V-42003

89. Verbascose-Degradation (Leave_R_Verbascose-Degradation_c)
   H2O + verbascose → stachyose + α-D-galactose  (cytosol)

90. GALACTOKIN-RXN (Leave_R_GALACTOKIN-RXN_c)
   ATP + α-D-galactose → H+ + ADP + α-D-galactose 1-phosphate  (cytosol)
   Genes: Leave_GN7V-56430 or Leave_GN7V-58281 or Leave_GN7V-58897

91. GLUTAMATE-DEHYDROGENASE-NADP+-RXN (Leave_R_GLUTAMATE-DEHYDROGENASE-NADP+-RXN_c)
   NADP+ + H2O + L-glutamate ⇌ H+ + NADPH + 2-oxoglutarate + ammonium  (cytosol)
   Genes: Leave_GN7V-43745 or Leave_GN7V-45912 or Leave_GN7V-50276 or Leave_GN7V-53809 or Leave_GN7V-63547 or Leave_GN7V-63988

92. GLUTATHIONE-REDUCT-NADPH-RXN (Leave_R_GLUTATHIONE-REDUCT-NADPH-RXN_c)
   H+ + NADPH + glutathione disulfide → NADP+ + 2 GLUTATHIONE c  (cytosol)
   Genes: Leave_GN7V-65802 or Leave_GN7V-67290 or Leave_GN7V-43768 or Leave_GN7V-49552 or Leave_GN7V-51135 or Leave_GN7V-58185 or Leave_GN7V-60196

93. 1.8.5.1-RXN (Leave_R_1.8.5.1-RXN_c)
   2 GLUTATHIONE c + L-dehydro-ascorbate → H+ + glutathione disulfide + L-ascorbate  (cytosol)
   Genes: Leave_GN7V-48942 or Leave_GN7V-52337 or Leave_GN7V-63623 or Leave_GN7V-64803 or Leave_GN7V-65178 or Leave_GN7V-65483 or Leave_GN7V-65850 or Leave_GN7V-65899 or Leave_GN7V-66048 or Leave_GN7V-66098 or Leave_GN7V-66117 or Leave_GN7V-66372 or Leave_GN7V-66404 or Leave_GN7V-66953 or Leave_GN7V-67173 or Leave_GN7V-63573

94. Ascorbic acid peroxidase (Leave_R_L-ASCORBATE-PEROXIDASE-RXN_c)
   H+ + hydrogen peroxide + L-ascorbate → 2 H2O + L-dehydro-ascorbate  (cytosol)
   Genes: Leave_GN7V-59729 or Leave_GN7V-41364

95. 6PGLUCONOLACT-RXN (Leave_R_6PGLUCONOLACT-RXN_c)
   H2O + 6-phospho D-glucono-1,5-lactone → H+ + D-gluconate 6-phosphate  (cytosol)
   Genes: Leave_GN7V-43815 or Leave_GN7V-46258 or Leave_GN7V-53560 or Leave_GN7V-59532 or Leave_GN7V-60776 or Leave_GN7V-63712

96. RXN-9952 (Leave_R_RXN-9952_c)
   NADP+ + D-gluconate 6-phosphate → NADPH + CO2 + D-ribulose 5-phosphate  (cytosol)
   Genes: Leave_GN7V-49806 or Leave_GN7V-62523 or Leave_GN7V-52307 or Leave_GN7V-43181 or Leave_GN7V-41617

97. DIOHBUTANONEPSYN-RXN (Leave_R_DIOHBUTANONEPSYN-RXN_c)
   D-ribulose 5-phosphate → H+ + FORMATE c + 1-deoxy-L-glycero-tetrulose 4-phosphate  (cytosol)
   Genes: Leave_GN7V-48339 or Leave_GN7V-48704 or Leave_GN7V-59525 or Leave_GN7V-44009 or Leave_GN7V-46614 or Leave_GN7V-64257 or Leave_GN7V-63317

98. LUMAZINESYN-RXN (Leave_R_LUMAZINESYN-RXN_c)
   1-deoxy-L-glycero-tetrulose 4-phosphate + 5-amino-6-(D-ribitylamino)uracil → H+ + 2 H2O + phosphate + 6,7-dimethyl-8-(1-D-ribityl)lumazine  (cytosol)
   Genes: Leave_GN7V-53471

99. RIBOFLAVIN-SYN-RXN (Leave_R_RIBOFLAVIN-SYN-RXN_c)
   H+ + 2 6,7-dimethyl-8-(1-D-ribityl)lumazine → 5-amino-6-(D-ribitylamino)uracil + riboflavin  (cytosol)
   Genes: Leave_GN7V-47520

100. RIBOFLAVINKIN-RXN (Leave_R_RIBOFLAVINKIN-RXN_c)
   ATP + riboflavin → H+ + ADP + FMN  (cytosol)
   Genes: Leave_GN7V-66200 or Leave_GN7V-43474 or Leave_GN7V-48160 or Leave_GN7V-49717 or Leave_GN7V-52331

101. GLUTDECARBOX-RXN (Leave_R_GLUTDECARBOX-RXN_c)
   H+ + L-glutamate → CO2 + 4-AMINO-BUTYRATE c  (cytosol)
   Genes: Leave_GN7V-47392 or Leave_GN7V-49994 or Leave_GN7V-51444 or Leave_GN7V-55649 or Leave_GN7V-57198 or Leave_GN7V-57590 or Leave_GN7V-59891 or Leave_GN7V-60531 or Leave_GN7V-62013 or Leave_GN7V-63409

102. GLYCERATE-DEHYDROGENASE-RXN (Leave_R_GLYCERATE-DEHYDROGENASE-RXN_c)
   H+ + NADH + hydroxypyruvate → NAD c + GLYCERATE c  (cytosol)
   Genes: Leave_GN7V-52671 or Leave_GN7V-46541 or Leave_GN7V-65787 or Leave_GN7V-66173

103. DTDPRHAMSYNTHMULTI-RXN (Leave_R_DTDPRHAMSYNTHMULTI-RXN_c)
   NAD c + dTDP-β-L-rhamnose → H+ + NADH + dTDP-4-dehydro-6-deoxy-α-D-glucopyranose  (cytosol)
   Genes: Leave_GN7V-50085 or Leave_GN7V-49040 or Leave_GN7V-63844

104. RXN-5461 (Leave_R_RXN-5461_c)
   H+ + NADPH + dTDP-4-dehydro-6-deoxy-α-D-glucopyranose → NADP+ + dTDP-β-L-rhamnose  (cytosol)
   Genes: Leave_GN7V-50085 or Leave_GN7V-49040 or Leave_GN7V-63844

105. GLU6PDEHYDROG-RXN (Leave_R_GLU6PDEHYDROG-RXN_c)
   NADP+ + β-D-glucose 6-phosphate → H+ + NADPH + 6-phospho D-glucono-1,5-lactone  (cytosol)
   Genes: Leave_GN7V-45131 or Leave_GN7V-46335 or Leave_GN7V-47220 or Leave_GN7V-49684 or Leave_GN7V-53637 or Leave_GN7V-55001 or Leave_GN7V-57152 or Leave_GN7V-60757 or Leave_GN7V-61008 or Leave_GN7V-63790

106. HYDROXYPYRUVATE-REDUCTASE-RXN (Leave_R_HYDROXYPYRUVATE-REDUCTASE-RXN-NADP_c)
   H+ + NADPH + hydroxypyruvate → NADP+ + GLYCERATE c  (cytosol)
   Genes: Leave_GN7V-64068 or Leave_GN7V-45054 or Leave_GN7V-56462 or Leave_GN7V-64381 or Leave_GN7V-60593 or Leave_GN7V-42099 or Leave_GN7V-52671 or Leave_GN7V-41339 or Leave_GN7V-46541 or Leave_GN7V-60785 or Leave_GN7V-42787 or Leave_GN7V-65787 or Leave_GN7V-66173

107. L-XYLULOSE-REDUCTASE-RXN c (Leave_R_L-XYLULOSE-REDUCTASE-RXN_c)
   NADP+ + xylitol ⇌ H+ + NADPH + L-XYLULOSE c  (cytosol)

108. L-ARABINITOL-4-DEHYDROGENASE-RXN c (Leave_R_L-ARABINITOL-4-DEHYDROGENASE-RXN_c)
   NAD c + L-arabitol ⇌ H+ + NADH + L-XYLULOSE c  (cytosol)

109. ICOSANOYL-COA-SYNTHASE-RXN (Leave_R_ICOSANOYL-COA-SYNTHASE-RXN-NADP_c)
   3 H+ + 2 NADPH + malonyl-CoA + stearoyl-CoA → 2 NADP+ + CO2 + CoA + H2O + arachidoyl-CoA  (cytosol)
   Genes: Leave_GN7V-52410 or Leave_GN7V-64364 or Leave_GN7V-62654 or Leave_GN7V-47295 or Leave_GN7V-63250 or Leave_GN7V-62192 or Leave_GN7V-44162 or Leave_GN7V-48266 or Leave_GN7V-54198 or Leave_GN7V-54131 or Leave_GN7V-40991 or Leave_GN7V-52669 or Leave_GN7V-43123 or Leave_GN7V-52953 or Leave_GN7V-58706

110. arachidoyl-CoA hydrolase (Leave_R_RXN-9629_c)
   H2O + arachidoyl-CoA → H+ + CoA + arachidate  (cytosol)

111. ICOSANOYL-COA-SYNTHASE-RXN (Leave_R_ICOSANOYL-COA-SYNTHASE-RXN-NAD_c)
   3 H+ + 2 NADH + malonyl-CoA + stearoyl-CoA → 2 NAD c + CO2 + CoA + H2O + arachidoyl-CoA  (cytosol)
   Genes: Leave_GN7V-52410 or Leave_GN7V-64364 or Leave_GN7V-62654 or Leave_GN7V-47295 or Leave_GN7V-63250 or Leave_GN7V-62192 or Leave_GN7V-44162 or Leave_GN7V-48266 or Leave_GN7V-54198 or Leave_GN7V-54131 or Leave_GN7V-40991 or Leave_GN7V-52669 or Leave_GN7V-43123 or Leave_GN7V-52953 or Leave_GN7V-58706

112. IMP-DEHYDROG-RXN (Leave_R_IMP-DEHYDROG-RXN_c)
   NAD c + H2O + IMP → H+ + NADH + XMP  (cytosol)
   Genes: Leave_GN7V-49813 or Leave_GN7V-59130

113. MALATE-DEH-RXN (Leave_R_MALATE-DEH-RXN_c)
   NAD c + (S)-malate ⇌ H+ + NADH + OXALACETIC ACID c  (cytosol)
   Genes: Leave_GN7V-64411 or Leave_GN7V-63744 or Leave_GN7V-62670 or Leave_GN7V-61234 or Leave_GN7V-60222 or Leave_GN7V-58493 or Leave_GN7V-55246 or Leave_GN7V-52413 or Leave_GN7V-51674 or Leave_GN7V-43584 or Leave_GN7V-43515 or Leave_GN7V-41749 or Leave_GN7V-41749 or Leave_GN7V-43515 or Leave_GN7V-43584 or Leave_GN7V-51674 or Leave_GN7V-52413 or Leave_GN7V-55246 or Leave_GN7V-58493 or Leave_GN7V-60222 or Leave_GN7V-61234 or Leave_GN7V-62670 or Leave_GN7V-63744 or Leave_GN7V-64411

114. N-CARBAMOYLPUTRESCINE-AMIDASE-RXN (Leave_R_N-CARBAMOYLPUTRESCINE-AMIDASE-RXN_c)
   2 H+ + H2O + N-carbamoylputrescine → CO2 + ammonium + putrescine  (cytosol)
   Genes: Leave_GN7V-55919 or Leave_GN7V-60749 or Leave_GN7V-63735

115. SPERMIDINESYN-RXN (Leave_R_SPERMIDINESYN-RXN_c)
   putrescine + S-adenosyl 3-(methylthio)propylamine → H+ + spermidine + S-methyl-5'-thioadenosine  (cytosol)
   Genes: Leave_GN7V-65308 or Leave_GN7V-65683 or Leave_GN7V-41413 or Leave_GN7V-42307 or Leave_GN7V-42559 or Leave_GN7V-44195 or Leave_GN7V-48090 or Leave_GN7V-48134 or Leave_GN7V-49302 or Leave_GN7V-51363 or Leave_GN7V-52730 or Leave_GN7V-53492 or Leave_GN7V-56283 or Leave_GN7V-57492 or Leave_GN7V-58551 or Leave_GN7V-62656

116. METHYLTHIOADENOSINE-NUCLEOSIDASE-RXN (Leave_R_METHYLTHIOADENOSINE-NUCLEOSIDASE-RXN_c)
   H2O + S-methyl-5'-thioadenosine → S-methyl-5-thio-D-ribose + adenine  (cytosol)
   Genes: Leave_GN7V-64960 or Leave_GN7V-67102 or Leave_GN7V-67172 or Leave_GN7V-67238 or Leave_GN7V-53658 or Leave_GN7V-59527 or Leave_GN7V-60132 or Leave_GN7V-60220

117. ADENPRIBOSYLTRAN-RXN (Leave_R_ADENPRIBOSYLTRAN-RXN_c)
   adenine + 5-phospho-α-D-ribose 1-diphosphate → diphosphate + AMP  (cytosol)
   Genes: Leave_GN7V-58410 or Leave_GN7V-58369 or Leave_GN7V-57701 or Leave_GN7V-63208 or Leave_GN7V-44091 or Leave_GN7V-61966 or Leave_GN7V-46845 or Leave_GN7V-60599 or Leave_GN7V-59032 or Leave_GN7V-59403 or Leave_GN7V-41294 or Leave_GN7V-65785 or Leave_GN7V-65867 or Leave_GN7V-67018

118. 5-METHYLTHIORIBOSE-KINASE-RXN (Leave_R_5-METHYLTHIORIBOSE-KINASE-RXN_c)
   ATP + S-methyl-5-thio-D-ribose → H+ + ADP + S-methyl-5-thio-α-D-ribose 1-phosphate  (cytosol)
   Genes: Leave_GN7V-45356 or Leave_GN7V-53703 or Leave_GN7V-55632